AGORA2 Escherichia coli E22: Phenylalanine metabolism
Organism: Escherichia coli E22
35 reactions and 42 genes.

reaction | equation | compartment | EC | gene rule | PMID
3HCINNMH: 3-hydroxycinnamate hydroxylase | 3-hydroxycinnamic acid + proton + Nicotinamide adenine dinucleotide - reduced + O2 => 2,3-dihydroxicinnamic acid + Water + Nicotinamide adenine dinucleotide | cytosol | 1.14.13.- | ECE22_RS18530 | -
DHCINDO: 2,3-dihydroxycinnamate 1,2-dioxygenase | 2,3-dihydroxicinnamic acid + O2 => proton + 2-hydroxy-6-ketononatrienedioate | cytosol | 1.13.11.16 | ECE22_RS18535 | -
HKNTDH: 2-hydroxy-6-ketononotrienedioate hydrolase | Water + 2-hydroxy-6-ketononatrienedioate => Fumarate + proton + 2-Oxopent-4-enoate | cytosol | 3.7.1.14 | ECE22_RS18540 | -
OP4ENH: 2-oxopent-4-enoate hydratase | Water + 2-Oxopent-4-enoate => 4-Hydroxy-2-oxopentanoate | cytosol | 4.2.1.80 | WP_000160720.1 or ECE22_RS18545 | -
HOPNTAL: 4-hydroxy-2-oxopentanoate aldolase | 4-Hydroxy-2-oxopentanoate => Acetaldehyde + Pyruvate | cytosol | 4.1.3.39 | (ECE22_RS18555 or WP_001013501.1) or (WP_001013501.1 or ECE22_RS18555) | -
3HPPPNH: 3-(3-hydroxy-phenyl)propionate hydroxylase | 3-(3-hydroxy-phenyl)propionate + proton + Nicotinamide adenine dinucleotide - reduced + O2 => 3-(2,3-Dihydroxyphenyl)propanoate + Water + Nicotinamide adenine dinucleotide | cytosol | 1.14.13.- | ECE22_RS18530 | -
HPPPNDO: 2,3-dihydroxypheylpropionate 1,2-dioxygenase | 3-(2,3-Dihydroxyphenyl)propanoate + O2 => proton + 2-Hydroxy-6-oxonona-2,4-diene-1,9-dioate | cytosol | 1.13.11.16 | ECE22_RS18535 | -
HKNDDH: 2-hydroxy-6-ketonona-2,4-dienedioic acid hydrolase | Water + 2-Hydroxy-6-oxonona-2,4-diene-1,9-dioate => proton + 2-Oxopent-4-enoate + Succinate | cytosol | 3.7.1.- | ECE22_RS18540 | -
AROH: L-Arogenate hydro-lyase | L-Arogenate + proton => Carbon dioxide + Water + L-phenylalanine | cytosol | 4.2.1.51 | ECE22_RS23415 | -
PHETA1: Phenylalanine Transaminase | 2-Oxoglutarate + L-phenylalanine <=> L-glutamate + keto-phenylpyruvate | cytosol | 2.6.1.1, 2.6.1.42, 2.6.1.5, 2.6.1.57, 2.6.1.58, 2.6.1.9 | ECE22_RS07110 or ((WP_000108980.1 or ECE22_RS06090) and unknown gene) | -
LAGAT: L-arogenate aminotransferase | L-Arogenate + 2-Oxoglutarate <=> L-glutamate + Prephenate | cytosol | - | ECE22_RS02385 or WP_001297164.1 | -
LARGNAT: L-arogenate:2-oxoglutarate aminotransferase | L-Arogenate + Oxaloacetate <=> L-aspartate + Prephenate | cytosol | 2.6.1.57 | ECE22_RS07110 or ECE22_RS22085 | -
PPNDH: prephenate dehydratase | proton + Prephenate => Carbon dioxide + Water + keto-phenylpyruvate | cytosol | 4.2.1.51 | ECE22_RS13010 or ECE22_RS23415 | -
PPOR: Phenylpyruvate:Oxygen Oxidoreductase (Hydroxylating, Decarboxylating) | O2 + keto-phenylpyruvate => 2-Hydroxyphenylacetate + Carbon dioxide | cytosol | 1.13.11.27 | ECE22_RS23420 or ECE22_RS23420 | -
PHYCBOXL: L-Phenylalanine Carboxy-Lyase | proton + L-phenylalanine => Carbon dioxide + 2-phenylethanamine | cytosol | 4.1.1.28, 4.1.1.53 | WP_001005595.1 or ECE22_RS11905 | -
CINNDO: Cinnamate dioxygenase | trans-Cinnamate + proton + Nicotinamide adenine dinucleotide - reduced + O2 => cis-3-(3-carboxyethenyl)-3,5-cyclohexadiene-1,2-diol + Nicotinamide adenine dinucleotide | cytosol | 1.14.12.19, 1.14.12.- | ECE22_RS12675 or ECE22_RS12680 | -
DHCIND: 2,3-dihydroxycinnamate dehydrogenase | cis-3-(3-carboxyethenyl)-3,5-cyclohexadiene-1,2-diol + Nicotinamide adenine dinucleotide => 2,3-dihydroxicinnamic acid + proton + Nicotinamide adenine dinucleotide - reduced | cytosol | 1.3.1.87 | ECE22_RS12690 | -
DDPA: 3-deoxy-D-arabino-heptulosonate 7-phosphate synthetase | D-Erythrose 4-phosphate + Water + Phosphoenolpyruvate => 2-Dehydro-3-deoxy-D-arabino-heptonate 7-phosphate + hydrogenphosphate | cytosol | 4.1.2.15 | unknown gene and (ECE22_RS20720 or ECE22_RS13020 or ECE22_RS19100) and unknown gene | -
DHQS: 3-dehydroquinate synthase | 2-Dehydro-3-deoxy-D-arabino-heptonate 7-phosphate => 3-Dehydroquinate + hydrogenphosphate | cytosol | 4.2.3.4 | ECE22_RS01175 or WP_000439850.1 | -
DHQTi: 3-dehydroquinate dehydratase, irreversible | 3-Dehydroquinate => 3-Dehydroshikimate + Water | cytosol | 4.2.1.10 | ECE22_RS19035 | -
SHK3Dr: shikimate dehydrogenase | 3-Dehydroshikimate + proton + Nicotinamide adenine dinucleotide phosphate - reduced <=> Nicotinamide adenine dinucleotide phosphate + Shikimate | cytosol | 1.1.1.25 | ECE22_RS25985 or ECE22_RS19030 or WP_000451210.1 or WP_000383460.1 | -
SHK3OR: shikimate:NAD+ 3-oxidoreductase | Nicotinamide adenine dinucleotide + Shikimate <=> 3-Dehydroshikimate + proton + Nicotinamide adenine dinucleotide - reduced | cytosol | - | WP_000383460.1 | -
SHKK: shikimate kinase | ATP + Shikimate => ADP + proton + Shikimate 5-phosphate | cytosol | 2.7.1.71 | ECE22_RS01170 or ECE22_RS18710 or (WP_000818618.1 or WP_000193393.1) | -
PSCVT: 3-phosphoshikimate 1-carboxyvinyltransferase | Phosphoenolpyruvate + Shikimate 5-phosphate <=> 5-O-(1-Carboxyvinyl)-3-phosphoshikimate + hydrogenphosphate | cytosol | 2.5.1.19 | ECE22_RS15975 | -
CHORS: chorismate synthase | 5-O-(1-Carboxyvinyl)-3-phosphoshikimate => chorismate + hydrogenphosphate | cytosol | 4.2.3.5 | ECE22_RS04015 or WP_000918470.1 | -
CHORM: chorismate mutase | chorismate => Prephenate | cytosol | 5.4.99.5 | - | -
QUI3OR: L-quinate:NADP+ 3-oxidoreductase | Nicotinamide adenine dinucleotide phosphate + Quinate <=> 3-Dehydroquinate + proton + Nicotinamide adenine dinucleotide phosphate - reduced | cytosol | - | WP_000383460.1 | -
QUI5OR: Quinate:NAD+ 5-oxidoreductase | Nicotinamide adenine dinucleotide + Quinate <=> 3-Dehydroquinate + proton + Nicotinamide adenine dinucleotide - reduced | cytosol | - | WP_000383460.1 | -
MELTOX: Melilotate 3-monooxygenase | proton + Melilotate + Nicotinamide adenine dinucleotide - reduced + O2 => 3-(2,3-Dihydroxyphenyl)propanoate + Water + Nicotinamide adenine dinucleotide | cytosol | 1.14.13.4 | ECE22_RS18530 | -
PPPNDO: Phenylpropanoate Dioxygenase | proton + Nicotinamide adenine dinucleotide - reduced + O2 + Phenylpropanoate => cis-3-(3-carboxyethyl)-3,5-cyclohexadiene-1,2-diol + Nicotinamide adenine dinucleotide | cytosol | 1.14.12.19 | ECE22_RS12675 or ECE22_RS12680 or (ECE22_RS12685 and ECE22_RS12695) | -
DHPPD: 2,3-dihydroxyphenylpropionate dehydrogenase | cis-3-(3-carboxyethyl)-3,5-cyclohexadiene-1,2-diol + Nicotinamide adenine dinucleotide => 3-(2,3-Dihydroxyphenyl)propanoate + proton + Nicotinamide adenine dinucleotide - reduced | cytosol | 1.3.1.87 | ECE22_RS12690 | -
r0545: Phenylacetaldehyde:NAD+ Oxidoreductase Phenylalanine Metabolism Styrene Degradation | Water + Nicotinamide adenine dinucleotide + phenylacetaldehyde => 2 proton + Nicotinamide adenine dinucleotide - reduced + phenylacetate | cytosol | 1.2.1.5 | ECE22_RS05385 | -
PACCOAL: Phenylacetate Coenzyme A Ligase | ATP + Coenzyme A + phenylacetate => AMP + phenylacetyl-CoA(4-) + Diphosphate | cytosol | 6.2.1.30 | ECE22_RS05450 | -
PHACOAO: predicted multicomponent oxygenase/reductase subunit for phenylacetic acid degradation | Water + O2 + phenylacetyl-CoA(4-) => cis-dihydrodiol derivative of phenylacetyl-CoA | cytosol | 1.14.13.149 | - | -
KACOAT2: Beta-ketoadipyl-CoA thiolase | Coenzyme A + cis-dihydrodiol derivative of phenylacetyl-CoA + Water => Acetyl-CoA + 3-hydroxyadipyl-CoA | cytosol | 2.3.1.16 | - | -